beta-Alanine metabolism in Maricaulis maris (strain MCS10)
Subsystem of Path2Models BMID000000141864, a genome-scale metabolic model of Maricaulis maris (strain MCS10). It holds 6 reactions and 13 genes.
The model assigns no subsystems; reactions are grouped by the KEGG pathway of their KEGG reaction, so a group may be only a fragment of its pathway. Arrows are two-way because the pipeline did not curate directions.

- H(+) + propionyl-CoA(4-) + FAD ⇌ H(+) + FADH2 + acryloyl-CoA(4-) in the intracellular. Propanoyl-CoA:(acceptor) 2,3-oxidoreductase (EC 1.3.8.7, 1.3.99.3), encoded by Mmar10_0539 or Mmar10_1651 or Mmar10_1653 or Mmar10_1654 or Mmar10_2691. KEGG R00924.
- H2O + acryloyl-CoA(4-) ⇌ 3-hydroxypropanoyl-CoA(4-) in the intracellular. 3-Hydroxypropionyl-CoA hydro-lyase (EC 4.2.1.116, 4.2.1.17), encoded by Mmar10_0543 or Mmar10_1543 or Mmar10_3078. KEGG R03045.
- H(+) + diphosphate(3-) + AMP + (R)-pantothenate ⇌ beta-alanine zwitterion + ATP + (R)-pantoate in the intracellular. (R)-Pantoate:beta-alanine ligase (AMP-forming) (EC 6.3.2.1), encoded by Mmar10_1721 or MetaCyc_GHNB_1754_MONOMER. KEGG R02473.
- H(+) + L-aspartate(1-) ⇌ CO(2) + beta-alanine zwitterion in the intracellular. L-aspartate 1-carboxy-lyase (beta-alanine-forming) (EC 4.1.1.11, 4.1.1.15), encoded by Mmar10_2123 or MetaCyc_GHNB_2172_MONOMER. KEGG R00489.
- CoA + 3-oxopropanoate + NAD(+) ⇌ NADH(2-) + CO(2) + acetyl-CoA(4-) in the intracellular. 3-Oxopropanoate:NAD+ oxidoreductase (decarboxylating, CoA-acetylating) (EC 1.2.1.-, 1.2.1.18, 1.2.1.27), encoded by Mmar10_2838. KEGG R00705.
- CO(2) + acetyl-CoA(4-) + NADPH ⇌ CoA + 3-oxopropanoate + NADP(+) in the intracellular. 3-Oxopropanoate:NADP+ oxidoreductase (decarboxylating, CoA-acetylating) (EC 1.2.1.-, 1.2.1.18), encoded by Mmar10_2838. KEGG R00706.